SRR9219989.asm1 (Gibbons-Lab/2021_microbiome_course_data): Carbohydrate Metabolism
Organism: an organism or community that the file does not name
10 reactions and 8 genes.
The model file names no subsystems; reactions are grouped by the subsystem or pathway that their identifiers have in BiGG, VMH, KEGG or MetaCyc, so a group may be only a fragment of its pathway.

1. 6-phospho-beta-galactosidase
   H2O + Lactose-6-phosphate <=> D-Galactose 6-phosphate + Beta-D-Glucose  (cytosol)
   Genes: k141_36_27

2. ATP D-glucose 6-phosphotransferase
   ATP + Beta-D-Glucose => ADP + Beta D glucose 6 phosphate + H+  (cytosol)
   Genes: k141_237_47

3. Arbutin 6-phosphate glucohydrolase
   Arbutin 6-phosphate + H2O => Beta D glucose 6 phosphate + Hydroquinone  (cytosol)
   Genes: k141_78_42

4. Acetate CoA ligase AMP-forming
   Acetate + ATP => Acetyl adenylate + Diphosphate  (cytosol)
   Genes: k141_192_189

5. Acetyl adenylate CoA ligase AMP-forming
   Acetyl adenylate + CoA <=> Acetyl-CoA + AMP  (cytosol)
   Genes: k141_192_189

6. Hexokinase (D-glucose:ATP)
   ATP + D-Glucose => ADP + D-Glucose 6-phosphate + H+  (cytosol)
   Genes: k141_237_47

7. Hexokinase (D-fructose:ATP)
   ATP + D-Fructose => ADP + D-Fructose 6-phosphate + H+  (cytosol)
   Genes: k141_144_73

8. NAD synthase (nh3)
   ATP + Deamino-NAD+ + Ammonium => AMP + NAD+ + Diphosphate + H+  (cytosol)
   Genes: k141_192_126

9. Ribokinase reversible
   ATP + D-Ribose => ADP + Alpha-D-Ribose 5-phosphate + H+  (cytosol)
   Genes: k141_97_6

10. Tagatose-6-phosphate kinase
   ATP + D-Tagatose 6-phosphate => ADP + D-Tagatose 1,6-biphosphate + H+  (cytosol)
   Genes: k141_270_86

Genes: k141_36_27, k141_192_189, k141_78_42, k141_237_47, k141_144_73, k141_192_126, k141_97_6, k141_270_86